Pathway: Biosynthesis of cofactors - Salmonella enterica subsp. enterica serovar Typhimurium D23580 (part 1 of 2)
KEGG pathway sev01240
Organism: Salmonella enterica subsp. enterica serovar Typhimurium D23580 (Prokaryotes > Bacteria > Enterobacteria > Salmonella)
Derived from the reference map by orthology, which does not show that the pathway is active here.
Only part of this genome's gene assignments is listed here.
Class: Pathway map

Heme biosynthesis, plants and bacteria, glutamate => heme (module M00121, complete in this genome):
1) L-Glutamate => L-Glutamyl-tRNA(Glu). tRNA(Glu) + L-Glutamate + ATP <=> L-Glutamyl-tRNA(Glu) + Diphosphate + AMP (R05578, EC 6.1.1.17). Catalysed by glutamyl-tRNA synthetase: STMMW_24371.
2) L-Glutamyl-tRNA(Glu) => (S)-4-Amino-5-oxopentanoate. L-Glutamyl-tRNA(Glu) + NADPH + H+ <=> (S)-4-Amino-5-oxopentanoate + tRNA(Glu) + NADP+ (R04109, EC 1.2.1.70). Catalysed by glutamyl-tRNA reductase: STMMW_17691.
3) (S)-4-Amino-5-oxopentanoate => 5-Aminolevulinate. 5-Aminolevulinate <=> (S)-4-Amino-5-oxopentanoate (R02272, EC 5.4.3.8). Catalysed by glutamate-1-semialdehyde 2,1-aminomutase: STMMW_02081.
4) 5-Aminolevulinate => Porphobilinogen. 2 5-Aminolevulinate <=> Porphobilinogen + 2 H2O (R00036, EC 4.2.1.24). Catalysed by porphobilinogen synthase: STMMW_04421.
5) Porphobilinogen => Hydroxymethylbilane. 4 Porphobilinogen + H2O <=> Hydroxymethylbilane + 4 Ammonia (R00084, EC 2.5.1.61). Catalysed by hydroxymethylbilane synthase: STMMW_39091.
6) Hydroxymethylbilane => Uroporphyrinogen III. Hydroxymethylbilane <=> Uroporphyrinogen III + H2O (R03165, EC 4.2.1.75). Catalysed by uroporphyrinogen-III synthase: STMMW_39081.
7) Uroporphyrinogen III => Coproporphyrinogen III. Uroporphyrinogen III <=> Coproporphyrinogen III + 4 CO2 (R03197, EC 4.1.1.37). Catalysed by uroporphyrinogen decarboxylase: STMMW_41201.
8) Coproporphyrinogen III => Protoporphyrinogen IX. Coproporphyrinogen III + Oxygen <=> Protoporphyrinogen IX + 2 CO2 + 2 H2O (R03220, EC 1.3.3.3). Catalysed by coproporphyrinogen III oxidase: STMMW_24701. Alternatively: Coproporphyrinogen III + 2 S-Adenosyl-L-methionine <=> Protoporphyrinogen IX + 2 CO2 + 2 L-Methionine + 2 5'-Deoxyadenosine (R06895, EC 1.3.98.3). Catalysed by oxygen-independent coproporphyrinogen III oxidase: STMMW_39681, STMMW_39761.
9) Protoporphyrinogen IX => Protoporphyrin. Protoporphyrinogen IX + 3 Quinone <=> Protoporphyrin + 3 Hydroquinone (R09489, EC 1.3.5.3). Catalysed by menaquinone-dependent protoporphyrinogen oxidase: STMMW_39571.
10) Protoporphyrin => Heme. Protoporphyrin + Fe2+ <=> Heme + 2 H+ (R00310, EC 4.98.1.1). Catalysed by protoporphyrin/coproporphyrin ferrochelatase: STMMW_05591.

Cobalamin biosynthesis, cobyrinate a,c-diamide => cobalamin (module M00122, complete in this genome):
1) Cob(II)yrinate a,c diamide => Adenosyl cobyrinate a,c diamide. 2 ATP + 2 Cob(II)yrinate a,c diamide + [Reduced NADPH---hemoprotein reductase] <=> 2 Triphosphate + 2 Adenosyl cobyrinate a,c diamide + [Oxidized NADPH---hemoprotein reductase] (R12184, EC 2.5.1.17). Catalysed by cob(I)alamin adenosyltransferase: STMMW_17141.
2) Adenosyl cobyrinate a,c diamide => Adenosyl cobyrinate hexaamide. Adenosyl cobyrinate a,c diamide + 4 L-Glutamine + 4 ATP + 4 H2O <=> Adenosyl cobyrinate hexaamide + 4 L-Glutamate + 4 Orthophosphate + 4 ADP (R05225, EC 6.3.5.10). Catalysed by adenosylcobyric acid synthase: STMMW_20501.
3) Adenosyl cobyrinate hexaamide => Adenosyl cobinamide. ATP + Adenosyl cobyrinate hexaamide + (R)-1-Aminopropan-2-ol <=> ADP + Orthophosphate + Adenosyl cobinamide (R07302, EC 6.3.1.10). Catalysed by adenosylcobinamide-phosphate synthase: STMMW_20651.
4) Adenosyl cobinamide => Adenosyl cobinamide phosphate. Adenosyl cobinamide + ATP <=> Adenosyl cobinamide phosphate + ADP (R05221, EC 2.7.1.156). Catalysed by adenosylcobinamide kinase / adenosylcobinamide-phosphate guanylyltransferase: STMMW_20491. Alternatively: Adenosyl cobinamide + GTP <=> Adenosyl cobinamide phosphate + GDP (R06558, EC 2.7.1.156). Catalysed by adenosylcobinamide kinase / adenosylcobinamide-phosphate guanylyltransferase: STMMW_20491.
  Alternative to steps 3-4: Adenosyl cobyrinate hexaamide => Adenosyl cobinamide phosphate. Adenosyl cobyrinate hexaamide + D-1-Aminopropan-2-ol O-phosphate + ATP <=> Adenosyl cobinamide phosphate + ADP + Orthophosphate (R06529, EC 6.3.1.10). Catalysed by adenosylcobinamide-phosphate synthase: STMMW_20651.
5) Adenosyl cobinamide phosphate => Adenosine-GDP-cobinamide. Adenosyl cobinamide phosphate + GTP <=> Adenosine-GDP-cobinamide + Diphosphate (R05222, EC 2.7.7.62). Catalysed by adenosylcobinamide kinase / adenosylcobinamide-phosphate guanylyltransferase: STMMW_20491.
6) New starting compound: Dimethylbenzimidazole => N1-(5-Phospho-alpha-D-ribosyl)-5,6-dimethylbenzimidazole. Nicotinate D-ribonucleotide + Dimethylbenzimidazole <=> Nicotinate + N1-(5-Phospho-alpha-D-ribosyl)-5,6-dimethylbenzimidazole + H+ (R04148, EC 2.4.2.21). Catalysed by nicotinate-nucleotide--dimethylbenzimidazole phosphoribosyltransferase: STMMW_20471.
7) N1-(5-Phospho-alpha-D-ribosyl)-5,6-dimethylbenzimidazole => alpha-Ribazole. N1-(5-Phospho-alpha-D-ribosyl)-5,6-dimethylbenzimidazole + H2O <=> alpha-Ribazole + Orthophosphate (R04594, EC 3.1.3.73). Catalysed by alpha-ribazole phosphatase: STMMW_07081.
8) Adenosine-GDP-cobinamide + alpha-Ribazole => Cobamide coenzyme. Cobamide coenzyme + GMP <=> Adenosine-GDP-cobinamide + alpha-Ribazole (R05223, EC 2.7.8.26). Catalysed by adenosylcobinamide-GDP ribazoletransferase: STMMW_20481.

Pimeloyl-ACP biosynthesis, BioC-BioH pathway, malonyl-ACP => pimeloyl-ACP (module M00572, complete in this genome):
1) Malonyl-[acyl-carrier protein] => Malonyl-[acp] methyl ester. S-Adenosyl-L-methionine + Malonyl-[acyl-carrier protein] <=> S-Adenosyl-L-homocysteine + Malonyl-[acp] methyl ester (R09543, EC 2.1.1.197). Catalysed by malonyl-CoA O-methyltransferase: STMMW_08481.
2) Malonyl-[acp] methyl ester => 3-Ketoglutaryl-[acp] methyl ester. Malonyl-[acp] methyl ester + Malonyl-[acyl-carrier protein] <=> 3-Ketoglutaryl-[acp] methyl ester + CO2 + Acyl-carrier protein (R10115, EC 2.3.1.179, 2.3.1.41). Catalysed by 3-oxoacyl-[acyl-carrier-protein] synthase I: STMMW_24001; 3-oxoacyl-[acyl-carrier-protein] synthase II: STMMW_12061.
3) 3-Ketoglutaryl-[acp] methyl ester => 3-Hydroxyglutaryl-[acp] methyl ester. 3-Ketoglutaryl-[acp] methyl ester + NADPH + H+ <=> 3-Hydroxyglutaryl-[acp] methyl ester + NADP+ (R10116, EC 1.1.1.100). Catalysed by 3-oxoacyl-[acyl-carrier protein] reductase: STMMW_12041.
4) 3-Hydroxyglutaryl-[acp] methyl ester => Enoylglutaryl-[acp] methyl ester. 3-Hydroxyglutaryl-[acp] methyl ester <=> Enoylglutaryl-[acp] methyl ester + H2O (R10117, EC 4.2.1.59). Catalysed by 3-hydroxyacyl-[acyl-carrier-protein] dehydratase: STMMW_02331.
5) Enoylglutaryl-[acp] methyl ester => Glutaryl-[acp] methyl ester. Enoylglutaryl-[acp] methyl ester + NADPH + H+ <=> Glutaryl-[acp] methyl ester + NADP+ (R10118, EC 1.3.1.10). Catalysed by enoyl-[acyl-carrier protein] reductase I: STMMW_16961.
6) Glutaryl-[acp] methyl ester => 3-Ketopimeloyl-[acp] methyl ester. Glutaryl-[acp] methyl ester + Malonyl-[acyl-carrier protein] <=> 3-Ketopimeloyl-[acp] methyl ester + CO2 + Acyl-carrier protein (R10119, EC 2.3.1.179, 2.3.1.41). Catalysed by 3-oxoacyl-[acyl-carrier-protein] synthase I: STMMW_24001; 3-oxoacyl-[acyl-carrier-protein] synthase II: STMMW_12061.
7) 3-Ketopimeloyl-[acp] methyl ester => 3-Hydroxypimeloyl-[acp] methyl ester. 3-Ketopimeloyl-[acp] methyl ester + NADPH + H+ <=> 3-Hydroxypimeloyl-[acp] methyl ester + NADP+ (R10120, EC 1.1.1.100). Catalysed by 3-oxoacyl-[acyl-carrier protein] reductase: STMMW_12041.
8) 3-Hydroxypimeloyl-[acp] methyl ester => Enoylpimeloyl-[acp] methyl ester. 3-Hydroxypimeloyl-[acp] methyl ester <=> Enoylpimeloyl-[acp] methyl ester + H2O (R10121, EC 4.2.1.59). Catalysed by 3-hydroxyacyl-[acyl-carrier-protein] dehydratase: STMMW_02331.
9) Enoylpimeloyl-[acp] methyl ester => Pimeloyl-[acyl-carrier protein] methyl ester. Enoylpimeloyl-[acp] methyl ester + NADPH + H+ <=> Pimeloyl-[acyl-carrier protein] methyl ester + NADP+ (R10122, EC 1.3.1.10). Catalysed by enoyl-[acyl-carrier protein] reductase I: STMMW_16961.
10) Pimeloyl-[acyl-carrier protein] methyl ester => Pimeloyl-[acyl-carrier protein]. Pimeloyl-[acyl-carrier protein] methyl ester + H2O <=> Pimeloyl-[acyl-carrier protein] + Methanol (R09725, EC 3.1.1.85). Catalysed by pimeloyl-[acyl-carrier protein] methyl ester esterase: STMMW_34991.

Riboflavin biosynthesis, plants and bacteria, GTP => riboflavin/FMN/FAD (module M00125, complete in this genome):
1) GTP => 2,5-Diamino-6-(5-phospho-D-ribosylamino)pyrimidin-4(3H)-one. GTP + 4 H2O <=> Formate + 2,5-Diamino-6-(5-phospho-D-ribosylamino)pyrimidin-4(3H)-one + 2 Orthophosphate (R00425, EC 3.5.4.25). Catalysed by GTP cyclohydrolase II: STMMW_17061.
2) 2,5-Diamino-6-(5-phospho-D-ribosylamino)pyrimidin-4(3H)-one => 5-Amino-6-(5'-phosphoribosylamino)uracil. 2,5-Diamino-6-(5-phospho-D-ribosylamino)pyrimidin-4(3H)-one + H2O <=> 5-Amino-6-(5'-phosphoribosylamino)uracil + Ammonia (R03459, EC 3.5.4.26). Catalysed by diaminohydroxyphosphoribosylaminopyrimidine deaminase / 5-amino-6-(5-phosphoribosylamino)uracil reductase: STMMW_04861.
3) 5-Amino-6-(5'-phosphoribosylamino)uracil => 5-Amino-6-(5'-phospho-D-ribitylamino)uracil. 5-Amino-6-(5'-phospho-D-ribitylamino)uracil + NADP+ <=> 5-Amino-6-(5'-phosphoribosylamino)uracil + NADPH + H+ (R03458, EC 1.1.1.193). Catalysed by diaminohydroxyphosphoribosylaminopyrimidine deaminase / 5-amino-6-(5-phosphoribosylamino)uracil reductase: STMMW_04861.
4) 5-Amino-6-(5'-phospho-D-ribitylamino)uracil => 5-Amino-6-(1-D-ribitylamino)uracil. 5-Amino-6-(5'-phospho-D-ribitylamino)uracil + H2O <=> 5-Amino-6-(1-D-ribitylamino)uracil + Orthophosphate (R07280, EC 3.1.3.104). Catalysed by FMN hydrolase / 5-amino-6-(5-phospho-D-ribitylamino)uracil phosphatase: STMMW_09181; FMN hydrolase / 5-amino-6-(5-phospho-D-ribitylamino)uracil phosphatase: STMMW_39211.
5) New starting compound: D-Ribulose 5-phosphate => L-3,4-Dihydroxybutan-2-one 4-phosphate. D-Ribulose 5-phosphate <=> L-3,4-Dihydroxybutan-2-one 4-phosphate + Formate (R07281, EC 4.1.99.12). Catalysed by 3,4-dihydroxy 2-butanone 4-phosphate synthase: STMMW_31561.
6) 5-Amino-6-(1-D-ribitylamino)uracil + L-3,4-Dihydroxybutan-2-one 4-phosphate => 6,7-Dimethyl-8-(D-ribityl)lumazine. 5-Amino-6-(1-D-ribitylamino)uracil + L-3,4-Dihydroxybutan-2-one 4-phosphate <=> 6,7-Dimethyl-8-(D-ribityl)lumazine + 2 H2O + Orthophosphate (R04457, EC 2.5.1.78). Catalysed by 6,7-dimethyl-8-ribityllumazine synthase: STMMW_04871.
7) 6,7-Dimethyl-8-(D-ribityl)lumazine => Riboflavin. 2 6,7-Dimethyl-8-(D-ribityl)lumazine <=> Riboflavin + 5-Amino-6-(1-D-ribitylamino)uracil (R00066, EC 2.5.1.9). Catalysed by riboflavin synthase: STMMW_14291.
8) Riboflavin => FMN. ATP + Riboflavin <=> ADP + FMN (R00549, EC 2.7.1.26). Catalysed by riboflavin kinase / FMN adenylyltransferase: STMMW_00461.
9) FMN => FAD. ATP + FMN <=> Diphosphate + FAD (R00161, EC 2.7.7.2). Catalysed by riboflavin kinase / FMN adenylyltransferase: STMMW_00461.

Menaquinone biosynthesis, chorismate (+ polyprenyl-PP) => menaquinol (module M00116, complete in this genome):
1) Chorismate <=> Isochorismate (R01717, EC 5.4.4.2). Catalysed by menaquinone-specific isochorismate synthase: STMMW_23341.
2) Isochorismate => 2-Succinyl-5-enolpyruvyl-6-hydroxy-3-cyclohexene-1-carboxylate. Isochorismate + 2-Oxoglutarate <=> 2-Succinyl-5-enolpyruvyl-6-hydroxy-3-cyclohexene-1-carboxylate + CO2 (R08165, EC 2.2.1.9). Catalysed by 2-succinyl-5-enolpyruvyl-6-hydroxy-3-cyclohexene-1-carboxylate synthase: STMMW_23331.
3) 2-Succinyl-5-enolpyruvyl-6-hydroxy-3-cyclohexene-1-carboxylate => (1R,6R)-6-Hydroxy-2-succinylcyclohexa-2,4-diene-1-carboxylate. 2-Succinyl-5-enolpyruvyl-6-hydroxy-3-cyclohexene-1-carboxylate <=> (1R,6R)-6-Hydroxy-2-succinylcyclohexa-2,4-diene-1-carboxylate + Pyruvate (R08166, EC 4.2.99.20). Catalysed by 2-succinyl-6-hydroxy-2,4-cyclohexadiene-1-carboxylate synthase: STMMW_23321.
4) (1R,6R)-6-Hydroxy-2-succinylcyclohexa-2,4-diene-1-carboxylate => 2-Succinylbenzoate. 2-Succinylbenzoate + H2O <=> (1R,6R)-6-Hydroxy-2-succinylcyclohexa-2,4-diene-1-carboxylate (R04031, EC 4.2.1.113). Catalysed by o-succinylbenzoate synthase: STMMW_23301.
5) 2-Succinylbenzoate => 2-Succinylbenzoyl-CoA. ATP + 2-Succinylbenzoate + CoA <=> AMP + Diphosphate + 2-Succinylbenzoyl-CoA (R04030, EC 6.2.1.26). Catalysed by o-succinylbenzoate---CoA ligase: STMMW_23291.
6) 2-Succinylbenzoyl-CoA => 1,4-Dihydroxy-2-naphthoyl-CoA. 2-Succinylbenzoyl-CoA <=> 1,4-Dihydroxy-2-naphthoyl-CoA + H2O (R07263, EC 4.1.3.36). Catalysed by naphthoate synthase: STMMW_23311.
7) 1,4-Dihydroxy-2-naphthoyl-CoA => 1,4-Dihydroxy-2-naphthoate. 1,4-Dihydroxy-2-naphthoyl-CoA + H2O <=> 1,4-Dihydroxy-2-naphthoate + CoA (R07262, EC 3.1.2.28). Catalysed by 1,4-dihydroxy-2-naphthoyl-CoA hydrolase: STMMW_13721.
8) 1,4-Dihydroxy-2-naphthoate + all-trans-Polyprenyl diphosphate => Demethylmenaquinol. all-trans-Polyprenyl diphosphate + 1,4-Dihydroxy-2-naphthoate <=> Demethylmenaquinol + Diphosphate + CO2 (R10757, EC 2.5.1.74). Catalysed by 1,4-dihydroxy-2-naphthoate polyprenyltransferase: STMMW_40551.
9) Demethylmenaquinol => Menaquinol. Demethylmenaquinol + S-Adenosyl-L-methionine <=> Menaquinol + S-Adenosyl-L-homocysteine (R09736, EC 2.1.1.163). Catalysed by demethylmenaquinone methyltransferase / 2-methoxy-6-polyprenyl-1,4-benzoquinol methylase: STMMW_39411.

Thiamine biosynthesis, prokaryotes, AIR (+ DXP/tyrosine) => TMP/TPP (module M00127, complete in this genome):
1) Sulfur-carrier protein => Adenylyl-[sulfur-carrier protein]. Sulfur-carrier protein + ATP <=> Adenylyl-[sulfur-carrier protein] + Diphosphate (R07459, EC 2.7.7.73). Catalysed by sulfur carrier protein ThiS adenylyltransferase: STMMW_41151.
2) Adenylyl-[sulfur-carrier protein] => Thiocarboxy-[sulfur-carrier protein]. [Enzyme]-S-sulfanylcysteine + Adenylyl-[sulfur-carrier protein] + Reduced acceptor <=> AMP + Thiocarboxy-[sulfur-carrier protein] + [Enzyme]-cysteine + Acceptor (R07461, EC 2.8.1.4). Catalysed by tRNA uracil 4-sulfurtransferase: STMMW_04951.
3) New starting compound: L-Tyrosine => Iminoglycine. L-Tyrosine + S-Adenosyl-L-methionine + Reduced acceptor <=> Iminoglycine + 4-Cresol + 5'-Deoxyadenosine + L-Methionine + Acceptor (R10246, EC 4.1.99.19). Catalysed by 2-iminoacetate synthase: STMMW_41121.
4) 1-Deoxy-D-xylulose 5-phosphate + Iminoglycine + Thiocarboxy-[sulfur-carrier protein] => 2-[(2R,5Z)-2-Carboxy-4-methylthiazol-5(2H)-ylidene]ethyl phosphate. 1-Deoxy-D-xylulose 5-phosphate + Iminoglycine + Thiocarboxy-[sulfur-carrier protein] <=> 2-[(2R,5Z)-2-Carboxy-4-methylthiazol-5(2H)-ylidene]ethyl phosphate + Sulfur-carrier protein + 2 H2O (R10247, EC 2.8.1.10). Catalysed by thiazole synthase: STMMW_41131.
5) 2-[(2R,5Z)-2-Carboxy-4-methylthiazol-5(2H)-ylidene]ethyl phosphate => 2-(2-Carboxy-4-methylthiazol-5-yl)ethyl phosphate. Reaction R09977.
6) New starting compound: Aminoimidazole ribotide => 4-Amino-2-methyl-5-(phosphooxymethyl)pyrimidine. Aminoimidazole ribotide + S-Adenosyl-L-methionine <=> 4-Amino-2-methyl-5-(phosphooxymethyl)pyrimidine + 5'-Deoxyadenosine + L-Methionine + Formate + CO (R03472, EC 4.1.99.17). Catalysed by phosphomethylpyrimidine synthase: STMMW_41171.
7) 4-Amino-2-methyl-5-(phosphooxymethyl)pyrimidine => 4-Amino-5-hydroxymethyl-2-methylpyrimidine diphosphate. ATP + 4-Amino-2-methyl-5-(phosphooxymethyl)pyrimidine <=> ADP + 4-Amino-5-hydroxymethyl-2-methylpyrimidine diphosphate (R04509, EC 2.7.4.7). Catalysed by hydroxymethylpyrimidine/phosphomethylpyrimidine kinase: STMMW_21771.
8) 4-Amino-5-hydroxymethyl-2-methylpyrimidine diphosphate + 2-(2-Carboxy-4-methylthiazol-5-yl)ethyl phosphate => Thiamin monophosphate. 4-Amino-5-hydroxymethyl-2-methylpyrimidine diphosphate + 2-(2-Carboxy-4-methylthiazol-5-yl)ethyl phosphate <=> Thiamin monophosphate + Diphosphate + CO2 (R10712, EC 2.5.1.3). Catalysed by thiamine-phosphate pyrophosphorylase: STMMW_41161.
9) Thiamin monophosphate => Thiamin diphosphate. ATP + Thiamin monophosphate <=> ADP + Thiamin diphosphate (R00617, EC 2.7.4.16). Catalysed by thiamine-monophosphate kinase: STMMW_04891.

Ubiquinone biosynthesis, prokaryotes, chorismate (+ polyprenyl-PP) => ubiquinol (module M00117, complete in this genome):
1) Chorismate <=> 4-Hydroxybenzoate. 4-Hydroxybenzoate + Pyruvate <=> Chorismate (R01302, EC 4.1.3.40). Catalysed by chorismate lyase: STMMW_41831.
2) 4-Hydroxybenzoate + all-trans-Polyprenyl diphosphate => 4-Hydroxy-3-polyprenylbenzoate. all-trans-Polyprenyl diphosphate + 4-Hydroxybenzoate <=> 4-Hydroxy-3-polyprenylbenzoate + Diphosphate (R05000, EC 2.5.1.39). Catalysed by 4-hydroxybenzoate polyprenyltransferase: STMMW_41841.
3) 4-Hydroxy-3-polyprenylbenzoate => 2-Polyprenylphenol. 2-Polyprenylphenol + CO2 <=> 4-Hydroxy-3-polyprenylbenzoate (R04985, EC 4.1.1.98). Catalysed by 4-hydroxy-3-polyprenylbenzoate decarboxylase: STMMW_39491; flavin prenyltransferase: STMMW_23781, STMMW_28841.
4) 2-Polyprenylphenol => 2-Polyprenyl-6-hydroxyphenol. 2-Polyprenylphenol + NADPH + H+ + Oxygen <=> 2-Polyprenyl-6-hydroxyphenol + NADP+ + H2O (R08768, EC 1.14.13.240). Catalysed by 2-polyprenylphenol 6-hydroxylase: STMMW_30161.
5) 2-Polyprenyl-6-hydroxyphenol => 2-Polyprenyl-6-methoxyphenol. 2-Polyprenyl-6-hydroxyphenol + S-Adenosyl-L-methionine <=> 2-Polyprenyl-6-methoxyphenol + S-Adenosyl-L-homocysteine (R08769, EC 2.1.1.222). Catalysed by 2-polyprenyl-6-hydroxyphenyl methylase / 3-demethylubiquinone-9 3-methyltransferase: STMMW_23001.
6) 2-Polyprenyl-6-methoxyphenol => 2-Methoxy-6-all-trans-polyprenyl-1,4-benzoquinol. Reaction R12658.
7) 2-Methoxy-6-all-trans-polyprenyl-1,4-benzoquinol => 5-Methoxy-2-methyl-3-(all-trans-polyprenyl)benzene-1,4-diol. S-Adenosyl-L-methionine + 2-Methoxy-6-all-trans-polyprenyl-1,4-benzoquinol <=> S-Adenosyl-L-homocysteine + 5-Methoxy-2-methyl-3-(all-trans-polyprenyl)benzene-1,4-diol (R09737, EC 2.1.1.201). Catalysed by demethylmenaquinone methyltransferase / 2-methoxy-6-polyprenyl-1,4-benzoquinol methylase: STMMW_39411.
8) 5-Methoxy-2-methyl-3-(all-trans-polyprenyl)benzene-1,4-diol => 3-Demethylubiquinol. 5-Methoxy-2-methyl-3-(all-trans-polyprenyl)benzene-1,4-diol + Reduced acceptor + Oxygen <=> 3-Demethylubiquinol + Acceptor + H2O (R12067, EC 1.14.99.60). Catalysed by 3-demethoxyubiquinol 3-hydroxylase: STMMW_07361.
9) 3-Demethylubiquinol => Ubiquinol. S-Adenosyl-L-methionine + 3-Demethylubiquinol <=> S-Adenosyl-L-homocysteine + Ubiquinol (R12657, EC 2.1.1.64). Catalysed by 2-polyprenyl-6-hydroxyphenyl methylase / 3-demethylubiquinone-9 3-methyltransferase: STMMW_23001.

Siroheme biosynthesis, glutamyl-tRNA => siroheme (module M00846, complete in this genome):
1) L-Glutamyl-tRNA(Glu) => (S)-4-Amino-5-oxopentanoate. Reaction R04109 (STMMW_17691), as in step 2 of module M00121.
2) (S)-4-Amino-5-oxopentanoate => 5-Aminolevulinate. Reaction R02272 (STMMW_02081), as in step 3 of module M00121.
3) 5-Aminolevulinate => Porphobilinogen. Reaction R00036 (STMMW_04421), as in step 4 of module M00121.
4) Porphobilinogen => Hydroxymethylbilane. Reaction R00084 (STMMW_39091), as in step 5 of module M00121.
5) Hydroxymethylbilane => Uroporphyrinogen III. Reaction R03165 (STMMW_39081), as in step 6 of module M00121.
6) Uroporphyrinogen III => Precorrin 2. 2 S-Adenosyl-L-methionine + Uroporphyrinogen III <=> 2 S-Adenosyl-L-homocysteine + Precorrin 2 (R03194, EC 2.1.1.107). Catalysed by uroporphyrin-III C-methyltransferase / precorrin-2 dehydrogenase / sirohydrochlorin ferrochelatase: STMMW_34681; uroporphyrin-III C-methyltransferase: STMMW_39071.
7) Precorrin 2 => Sirohydrochlorin. Precorrin 2 + NAD+ <=> Sirohydrochlorin + NADH + H+ (R03947, EC 1.3.1.76). Catalysed by uroporphyrin-III C-methyltransferase / precorrin-2 dehydrogenase / sirohydrochlorin ferrochelatase: STMMW_34681.
8) Sirohydrochlorin => Siroheme. Siroheme + 2 H+ <=> Fe2+ + Sirohydrochlorin (R02864, EC 4.99.1.4). Catalysed by uroporphyrin-III C-methyltransferase / precorrin-2 dehydrogenase / sirohydrochlorin ferrochelatase: STMMW_34681.

Tetrahydrofolate biosynthesis, GTP => THF (module M00126, complete in this genome):
1) GTP => Formamidopyrimidine nucleoside triphosphate. GTP + H2O <=> Formamidopyrimidine nucleoside triphosphate (R00428, EC 3.5.4.16). Catalysed by GTP cyclohydrolase IA: STMMW_22251.
2) Formamidopyrimidine nucleoside triphosphate => 2,5-Diaminopyrimidine nucleoside triphosphate. Formamidopyrimidine nucleoside triphosphate + H2O <=> 2,5-Diaminopyrimidine nucleoside triphosphate + Formate (R05046, EC 3.5.4.16). Catalysed by GTP cyclohydrolase IA: STMMW_22251.
3) 2,5-Diaminopyrimidine nucleoside triphosphate <=> 2,5-Diamino-6-(5'-triphosphoryl-3',4'-trihydroxy-2'-oxopentyl)-amino-4-oxopyrimidine (R05048, EC 3.5.4.16). Catalysed by GTP cyclohydrolase IA: STMMW_22251.
4) 2,5-Diamino-6-(5'-triphosphoryl-3',4'-trihydroxy-2'-oxopentyl)-amino-4-oxopyrimidine => 7,8-Dihydroneopterin 3'-triphosphate. 7,8-Dihydroneopterin 3'-triphosphate + H2O <=> 2,5-Diamino-6-(5'-triphosphoryl-3',4'-trihydroxy-2'-oxopentyl)-amino-4-oxopyrimidine (R04639, EC 3.5.4.16). Catalysed by GTP cyclohydrolase IA: STMMW_22251.
5) 7,8-Dihydroneopterin 3'-triphosphate => Dihydroneopterin phosphate. 7,8-Dihydroneopterin 3'-triphosphate + H2O <=> Dihydroneopterin phosphate + Diphosphate (R04638, EC 3.6.1.67). Catalysed by dihydroneopterin triphosphate diphosphatase: STMMW_18831.
6) Dihydroneopterin phosphate => 7,8-Dihydroneopterin. Reaction R04621.
7) 7,8-Dihydroneopterin => 6-(Hydroxymethyl)-7,8-dihydropterin. 7,8-Dihydroneopterin <=> Glycolaldehyde + 6-(Hydroxymethyl)-7,8-dihydropterin (R03504, EC 4.1.2.25). Catalysed by 7,8-dihydroneopterin aldolase/epimerase/oxygenase: STMMW_31671.
8) 6-(Hydroxymethyl)-7,8-dihydropterin => 6-Hydroxymethyl-7,8-dihydropterin diphosphate. ATP + 6-(Hydroxymethyl)-7,8-dihydropterin <=> AMP + 6-Hydroxymethyl-7,8-dihydropterin diphosphate (R03503, EC 2.7.6.3). Catalysed by 2-amino-4-hydroxy-6-hydroxymethyldihydropteridine diphosphokinase: STMMW_01891.
9) From the product of step 7: 6-(Hydroxymethyl)-7,8-dihydropterin => Dihydropteroate. 6-(Hydroxymethyl)-7,8-dihydropterin + 4-Aminobenzoate <=> Dihydropteroate + H2O (R03066, EC 2.5.1.15). Catalysed by dihydropteroate synthase: STMMW_32931.
10) From the product of step 8: 6-Hydroxymethyl-7,8-dihydropterin diphosphate => Dihydropteroate. 6-Hydroxymethyl-7,8-dihydropterin diphosphate + 4-Aminobenzoate <=> Diphosphate + Dihydropteroate (R03067, EC 2.5.1.15). Catalysed by dihydropteroate synthase: STMMW_32931.
11) Dihydropteroate => Dihydrofolate. ATP + Dihydropteroate + L-Glutamate <=> ADP + Orthophosphate + Dihydrofolate (R02237, EC 6.3.2.12, 6.3.2.17). Catalysed by dihydrofolate synthase / folylpolyglutamate synthase: STMMW_23871.
12) Dihydrofolate <=> Tetrahydrofolate. Tetrahydrofolate + NAD+ <=> Dihydrofolate + NADH + H+ (R00936, EC 1.5.1.3). Catalysed by dihydrofolate reductase: STMMW_00921. Alternatively: Tetrahydrofolate + NADP+ <=> Dihydrofolate + NADPH + H+ (R00939, EC 1.5.1.3). Catalysed by dihydrofolate reductase: STMMW_00921.

Pyridoxal phosphate biosynthesis, erythrose-4P => pyridoxal-P (module M00124, complete in this genome):
1) D-Erythrose 4-phosphate <=> 4-Phospho-D-erythronate. D-Erythrose 4-phosphate + NAD+ + H2O <=> 4-Phospho-D-erythronate + NADH + H+ (R01825, EC 1.2.1.72). Catalysed by D-erythrose 4-phosphate dehydrogenase: STMMW_30311.
2) 4-Phospho-D-erythronate <=> 2-Oxo-3-hydroxy-4-phosphobutanoate. 4-Phospho-D-erythronate + NAD+ <=> 2-Oxo-3-hydroxy-4-phosphobutanoate + NADH + H+ (R04210, EC 1.1.1.290). Catalysed by erythronate-4-phosphate dehydrogenase: STMMW_23921.
3) 2-Oxo-3-hydroxy-4-phosphobutanoate <=> O-Phospho-4-hydroxy-L-threonine. O-Phospho-4-hydroxy-L-threonine + 2-Oxoglutarate <=> 2-Oxo-3-hydroxy-4-phosphobutanoate + L-Glutamate (R05085, EC 2.6.1.52). Catalysed by phosphoserine aminotransferase: STMMW_09881.
4) O-Phospho-4-hydroxy-L-threonine => 2-Amino-3-oxo-4-phosphonooxybutyrate. O-Phospho-4-hydroxy-L-threonine + NAD+ <=> 2-Amino-3-oxo-4-phosphonooxybutyrate + NADH + H+ (R05681, EC 1.1.1.262). Catalysed by 4-hydroxythreonine-4-phosphate dehydrogenase: STMMW_00961.
5) 2-Amino-3-oxo-4-phosphonooxybutyrate => 3-Amino-2-oxopropyl phosphate. 2-Amino-3-oxo-4-phosphonooxybutyrate <=> 3-Amino-2-oxopropyl phosphate + CO2 (R07406, EC 1.1.1.262). Catalysed by 4-hydroxythreonine-4-phosphate dehydrogenase: STMMW_00961.
6) 3-Amino-2-oxopropyl phosphate => Pyridoxine phosphate. 3-Amino-2-oxopropyl phosphate + 1-Deoxy-D-xylulose 5-phosphate <=> Pyridoxine phosphate + Orthophosphate + 2 H2O (R05838, EC 2.6.99.2). Catalysed by pyridoxine 5-phosphate synthase: STMMW_25941.
7) Pyridoxine phosphate => Pyridoxal phosphate. Pyridoxine phosphate + Oxygen <=> Hydrogen peroxide + Pyridoxal phosphate (R00278, EC 1.4.3.5). Catalysed by pyridoxamine 5'-phosphate oxidase: STMMW_14511.

Pyrimidine ribonucleotide biosynthesis, UMP => UDP/UTP,CDP/CTP (module M00052, complete in this genome):
1) UMP <=> UDP. ATP + UMP <=> ADP + UDP (R00158, EC 2.7.4.22). Catalysed by uridylate kinase: STMMW_02241.
2) UDP <=> UTP. ATP + UDP <=> ADP + UTP (R00156, EC 2.7.4.6). Catalysed by nucleoside-diphosphate kinase: STMMW_25431.
3) UTP => CTP. ATP + UTP + Ammonia <=> ADP + Orthophosphate + CTP (R00571, EC 6.3.4.2). Catalysed by CTP synthase: STMMW_29161. Alternatively: ATP + UTP + L-Glutamine + H2O <=> ADP + Orthophosphate + CTP + L-Glutamate (R00573, EC 6.3.4.2). Catalysed by CTP synthase: STMMW_29161.
4) CTP <=> CDP. ATP + CDP <=> ADP + CTP (R00570, EC 2.7.4.6). Catalysed by nucleoside-diphosphate kinase: STMMW_25431.

NAD biosynthesis, aspartate => quinolinate => NAD (module M00115, complete in this genome):
1) L-Aspartate => Iminoaspartate. L-Aspartate + Oxygen <=> Iminoaspartate + Hydrogen peroxide (R00481, EC 1.4.3.16). Catalysed by L-aspartate oxidase: STMMW_26611.
